Path2Models BMID000000140524: Lipopolysaccharide biosynthesis
Organism: Chitinophaga pinensis (strain ATCC 43595 / DSM 2588 / NCIB 11800 / UQM 2034)
18 reactions and 24 genes.
The model assigns no subsystems; reactions are grouped by the KEGG pathway of their KEGG reaction, so a group may be only a fragment of its pathway. Arrows are two-way because the pipeline did not curate directions.

- sedoheptulose 7-phosphate(2-) ⇌ D-glycero-beta-D-manno-heptose 7-phosphate in the intracellular. D-glycero-beta-D-manno-heptose-7-phosphate aldose-ketose-isomerase (EC 5.3.1.28), encoded by Cpin_3114.
- D-glycero-beta-D-manno-heptose 1,7-bisphosphate + H2O ⇌ D-glycero-beta-D-manno-heptose 1-phosphate + phosphate in the intracellular. D-glycero-beta-D-manno-heptose 1,7-bisphosphate 7-phosphohydrolase (EC 3.1.3.82), encoded by Cpin_3112.
- (KDO)2-(lauroyl)-lipid IVA + holo-[acyl-carrier protein] ⇌ a dodecanoyl-[acp] + (KDO)2-lipid IVA in the intracellular. R05146 (EC 2.3.1.-), encoded by Cpin_0949 or Cpin_2595.
- H(+) + CMP + (KDO)2-lipid IVA ⇌ (KDO)-lipid IVA + CMP-3-deoxy-D-manno-octulosonate in the intracellular. CMP-3-deoxy-D-manno-oct-2-ulosonate:(KDO)-lipid IVA 3-deoxy-D-manno-oct-2-ulosonate transferase (EC 2.4.99.13), encoded by Cpin_1515.
- H(+) + diphosphate(3-) + CMP-3-deoxy-D-manno-octulosonate ⇌ CTP(3-) + 3-deoxy-D-manno-octulosonate in the intracellular. CTP:3-deoxy-D-manno-octulosonate cytidylyltransferase (EC 2.7.7.38), encoded by Cpin_0803 or MetaCyc_GHYR_819_MONOMER.
- phosphate + 3-deoxy-D-manno-octulosonate ⇌ 8-phosphonato-3-deoxy-D-manno-oct-2-ulosonate(3-) + H2O in the intracellular. 3-Deoxy-D-manno-octulosonate-8-phosphate 8-phosphohydrolase (EC 3.1.3.45), encoded by Cpin_1957 or MetaCyc_GHYR_2011_MONOMER.
- D-arabinose 5-phosphate + H2O + phosphoenolpyruvate ⇌ 8-phosphonato-3-deoxy-D-manno-oct-2-ulosonate(3-) + phosphate in the intracellular. phosphoenolpyruvate:D-arabinose-5-phosphate C-(1-carboxyvinyl)transferase (phosphate-hydrolysing, 2-carboxy-2-oxoethyl-forming) (EC 2.5.1.55, 4.1.2.16), encoded by Cpin_2020 or MetaCyc_GHYR_2074_MONOMER.
- H(+) + (KDO)-lipid IVA + CMP ⇌ lipid IVA(4-) + CMP-3-deoxy-D-manno-octulosonate in the intracellular. CMP-3-deoxy-D-manno-oct-2-ulosonate:lipid IVA 3-deoxy-D-manno-oct-2-ulosonate transferase (EC 2.4.99.12), encoded by Cpin_1515.
- H(+) + lipid IVA(4-) + ADP ⇌ lipid A disaccharide + ATP in the intracellular. ATP:2,3,2',3'-tetrakis(3-hydroxytetradecanoyl)-D-glucosaminyl-beta-D-1,6-glucosaminyl-alpha-phosphate 4-O'-phosphotransferase (EC 2.7.1.130), encoded by Cpin_3670 or MetaCyc_GHYR_3740_MONOMER.
- H(+) + lipid A disaccharide + UDP ⇌ UDP-2,3-bis(3-hydroxytetradecanoyl)-D-glucosamine(2-) + lipid X(2-) in the intracellular. UDP-2,3-bis(3-hydroxytetradecanoyl)glucosamine:2,3-bis-(3-hydroxytetradecanoyl)-alpha-D-glucosaminyl-1-phosphate 2,3-bis(3-hydroxytetradecanoyl)-glucosaminyltransferase (EC 2.4.1.182), encoded by Cpin_7057 or MetaCyc_GHYR_7153_MONOMER.
- 2 H(+) + lipid X(2-) + UMP(2-) ⇌ UDP-2,3-bis(3-hydroxytetradecanoyl)-D-glucosamine(2-) + H2O in the intracellular. UDP-2,3-bis[(3R)-3-hydroxymyristoyl]-alpha-D-glucosamine 2,3-bis[(3R)-3-hydroxymyristoyl]-beta-D-glucosaminyl 1-phosphate phosphohydrolase (EC 3.6.1.54), encoded by Cpin_0463 or MetaCyc_GHYR_472_MONOMER.
- UDP-2,3-bis(3-hydroxytetradecanoyl)-D-glucosamine(2-) + holo-[acyl-carrier protein] ⇌ (3R)-3-Hydroxytetradecanoyl-[acyl-carrier protein] + UDP-3-O-[(3R)-3-hydroxytetradecanoyl]-D-glucosamine(1-) in the intracellular. (3R)-3-hydroxymyristoyl-[acyl-carrier protein]:UDP-3-O-[(3R)-3-hydroxymyristoyl]-alpha-D-glucosamine N-acetyltransferase (EC 2.3.1.191), encoded by Cpin_0688 or Cpin_1280.
- UDP-3-O-[(3R)-3-hydroxytetradecanoyl]-N-acetyl-alpha-D-glucosamine + holo-[acyl-carrier protein] ⇌ (3R)-3-Hydroxytetradecanoyl-[acyl-carrier protein] + UDP-N-acetyl-alpha-D-glucosamine(2-) in the intracellular. (R)-3-Hydroxytetradecanoly-[acyl-carrier-protein]:UDP-N-acetyl-glucosamine 3-O-(3-hydroxytetradecanoyl)transferase (EC 2.3.1.129), encoded by Cpin_1278.
- H2O + UDP-3-O-[(3R)-3-hydroxytetradecanoyl]-N-acetyl-alpha-D-glucosamine ⇌ UDP-3-O-[(3R)-3-hydroxytetradecanoyl]-D-glucosamine(1-) + acetate in the intracellular. UDP-3-O-[(3R)-3-hydroxymyristoyl]-N-acetylglucosamine amidohydrolase (EC 3.5.1.108), encoded by Cpin_1279 or MetaCyc_GHYR_1298_MONOMER.
- H(+) + D-glycero-alpha-D-manno-heptose 1,7-bisphosphate + ADP ⇌ ATP + D-glycero-alpha-D-manno-heptose 7-phosphate in the intracellular. ATP:D-glycero-alpha-D-manno-heptose 7-phosphate 1-phosphotransferase (EC 2.7.1.168), encoded by Cpin_3115.
- sedoheptulose 7-phosphate(2-) ⇌ D-glycero-alpha-D-manno-heptose 7-phosphate in the intracellular. D-glycero-alpha-D-manno-heptose 7-phosphate aldose-ketose-isomerase (EC 5.3.1.28), encoded by Cpin_3114.
- H2O + D-glycero-alpha-D-manno-heptose 1,7-bisphosphate ⇌ D-glycero-alpha-D-manno-heptose 1-phosphate + phosphate in the intracellular. D-glycero-alpha-D-manno-heptose 1,7-bisphosphate 7-phosphohydrolase (EC 3.1.3.83), encoded by Cpin_3112.
- H(+) + D-glycero-alpha-D-manno-heptose 1-phosphate + GTP ⇌ diphosphate(3-) + GDP-D-glycero-alpha-D-manno-heptose in the intracellular. GTP:D-glycero-alpha-D-manno-heptose 1-phosphate guanylyltransferase (EC 2.7.7.71), encoded by Cpin_3113.

Genes: Cpin_0803, MetaCyc_GHYR_819_MONOMER, Cpin_1957, MetaCyc_GHYR_2011_MONOMER, Cpin_3670, MetaCyc_GHYR_3740_MONOMER, Cpin_7057, MetaCyc_GHYR_7153_MONOMER, Cpin_3114, Cpin_3112, Cpin_0949, Cpin_2595, Cpin_1515, Cpin_0463, MetaCyc_GHYR_472_MONOMER, Cpin_2020, MetaCyc_GHYR_2074_MONOMER, Cpin_0688, Cpin_1280, Cpin_1279, MetaCyc_GHYR_1298_MONOMER, Cpin_1278, Cpin_3115, Cpin_3113